Cardiolipin Biosynthesis CL(18:1(11Z)/18:1(11Z)/22:5(7Z,10Z,13Z,16Z,19Z)/22:6(4Z,7Z,10Z,13Z,16Z,19Z)) (SMP0078793, PW079809)

Organism: Bos taurus
Category: Metabolite Pathway / Metabolic
Propagated by homology from SMP0028595

Description:
Cardiolipin (CL) is an important component of the inner mitochondrial membrane where it constitutes about 20% of the total lipid composition. It is essential for the optimal function of numerous enzymes that are involved in mitochondrial energy metabolism. (Wikipedia) Cardiolipin biosynthesis occurs mainly in the mitochondria, but there also exists an alternative synthesis route for CDP-diacylglycerol that takes place in the endoplasmic reticulum. This second route may supplement this pathway. All membrane-localized enzymes are coloured dark green in the image. First, dihydroxyacetone phosphate (or glycerone phosphate) from glycolysis is used by the cytosolic enzyme glycerol-3-phosphate dehydrogenase [NAD(+)] to synthesize sn-glycerol 3-phosphate. Second, the mitochondrial outer membrane enzyme glycerol-3-phosphate acyltransferase esterifies an acyl-group to the sn-1 position of sn-glycerol 3-phosphate to form 1-acyl-sn-glycerol 3-phosphate (lysophosphatidic acid or LPA). Third, the enzyme 1-acyl-sn-glycerol-3-phosphate acyltransferase converts LPA into phosphatidic acid (PA or 1,2-diacyl-sn-glycerol 3-phosphate) by esterifying an acyl-group to the sn-2 position of the glycerol backbone. PA is then transferred to the inner mitochondrial membrane to continue cardiolipin synthesis. Fourth, magnesium-dependent phosphatidate cytidylyltransferase catalyzes the conversion of PA into CDP-diacylglycerol. Fifth, CDP-diacylglycerol--glycerol-3-phosphate 3-phosphatidyltransferase synthesizes phosphatidylglycerophosphate (PGP). Sixth, phosphatidylglycerophosphatase and protein-tyrosine phosphatase dephosphorylates PGP to form phosphatidylglycerol (PG). Last, cardiolipin synthase catalyzes the synthesis of cardiolipin by transferring a phosphatidyl group from a second CDP-diacylglycerol to PG. It requires a divalent metal cation cofactor.

Reactions and transport:
1. NADH + Dihydroxyacetone phosphate + Hydrogen Ion => NAD + Glycerol 3-phosphate; catalysed by Glycerol-3-phosphate dehydrogenase [NAD(+)], cytoplasmic (GPD1)
2. Glycerol 3-phosphate + cis-Vaccenoyl-CoA => Coenzyme A + LPA(18:1(11Z)/0:0); catalysed by Dihydroxyacetone phosphate acyltransferase (GNPAT)
3. LPA(18:1(11Z)/0:0) + cis-Vaccenoyl-CoA => Coenzyme A + PA(18:1(11Z)/18:1(11Z)); catalysed by 1-acyl-sn-glycerol-3-phosphate acyltransferase delta (AGPAT4)
4. Transport: PA(18:1(11Z)/18:1(11Z)) [Mitochondrial Outer Membrane] => PA(18:1(11Z)/18:1(11Z)) [Mitochondrial Inner Membrane]
5. Cytidine triphosphate + PA(18:1(11Z)/18:1(11Z)) => Pyrophosphate + CDP-DG(18:1(11Z)/18:1(11Z)); catalysed by Phosphatidate cytidylyltransferase 2 (CDS2); EC 2.7.7.41
6. CDP-DG(18:1(11Z)/18:1(11Z)) + Glycerol 3-phosphate => Cytidine monophosphate + PGP(18:1(11Z)/18:1(11Z)); catalysed by CDP-diacylglycerol--glycerol-3-phosphate 3-phosphatidyltransferase, mitochondrial (PGS1); EC 2.7.8.5
7. Water + PGP(18:1(11Z)/18:1(11Z)) => Phosphate + PG(18:1(11Z)/18:1(11Z)); catalysed by Protein tyrosine phosphatase, mitochondrial 1 (PTPMT1)
8. CDP-DG(22:5(7Z,10Z,13Z,16Z,19Z)/22:6(4Z,7Z,10Z,13Z,16Z,19Z)) + PG(18:1(11Z)/18:1(11Z)) => Cytidine monophosphate + CL(18:1(11Z)/18:1(11Z)/22:5(7Z,10Z,13Z,16Z,19Z)/22:6(4Z,7Z,10Z,13Z,16Z,19Z)); catalysed by CRLS1 protein (CRLS1)

Linked pathways:
Glycolysis via Dihydroxyacetone phosphate

Proteins:
Glycerol-3-phosphate dehydrogenase [NAD(+)], cytoplasmic (GPD1, Q5EA88); Phosphatidate cytidylyltransferase 2 (CDS2, A0JNC1); Dihydroxyacetone phosphate acyltransferase (GNPAT, A4IF87); CDP-diacylglycerol--glycerol-3-phosphate 3-phosphatidyltransferase, mitochondrial (PGS1, Q2KJ28); CRLS1 protein (CRLS1, A5PJS7); Protein tyrosine phosphatase, mitochondrial 1 (PTPMT1, Q2NKZ7); 1-acyl-sn-glycerol-3-phosphate acyltransferase delta (AGPAT4, Q5E9R2)

Metabolites:
CDP-DG(18:1(11Z)/18:1(11Z)); CDP-DG(22:5(7Z,10Z,13Z,16Z,19Z)/22:6(4Z,7Z,10Z,13Z,16Z,19Z)); CL(18:1(11Z)/18:1(11Z)/22:5(7Z,10Z,13Z,16Z,19Z)/22:6(4Z,7Z,10Z,13Z,16Z,19Z)); Coenzyme A; Cytidine monophosphate; Cytidine triphosphate; Dihydroxyacetone phosphate; Glycerol 3-phosphate; Hydrogen Ion; LPA(18:1(11Z)/0:0); NAD; NADH; PA(18:1(11Z)/18:1(11Z)); PG(18:1(11Z)/18:1(11Z)); PGP(18:1(11Z)/18:1(11Z)); Phosphate; Pyrophosphate; Water; cis-Vaccenoyl-CoA

References:
PMID 22409430, PMID 16305752, PMID 19393038